One subsystem of blankName (saracardoso/Metabolic_Models), a genome-scale metabolic model of Homo sapiens: 37 reactions and 46 genes.

- 2-oxoadipate + CoA + NAD+ => CO2 + glutaryl-CoA + NADH in the mitochondria. MAR04239 (EC 1.2.4.2), encoded by DLD and OGDH and DLST. PMID 10676873. Rhea 30796, 30795; KEGG R01933; MetaNetX MNXR94818. Closed in the default model.
- FAD + glutaryl-CoA => FADH2 + Trans-Delta-2-Glutaryl Coenzyme A in the mitochondria. Acyl Coenzyme A Dehydrogenase for Glutaryl Coenzyme A, Forming Trans-Delta-2-Glutaryl Coenzyme A, no gene assigned. PMID 16573641, 18348873, 16111821.
- H2O + Trans-Delta-2-Glutaryl Coenzyme A => 3-Hydroxy-Glutaryl Coenzyme A in the mitochondria. Acyl Coenzyme A Dehydrogenase for Glutaryl Coenzyme A, Forming 3-Hydroxy-Glutaryl Coenzyme A, no gene assigned. PMID 16573641, 18348873, 16111821.
- H2O + 3-Hydroxy-Glutaryl Coenzyme A => CoA + H+ + 3-Hydroxy-Glutarate in the mitochondria. Formation of 3-Hydroxy-Glutarate, no gene assigned. PMID 16573641, 18348873, 16111821.
- FAD + glutaryl-CoA => FADH2 + Glutaconyl Coenzyme A in the mitochondria. Formation of Glutaconyl Coenzyme A, no gene assigned. PMID 16573641, 18348873, 16111821, 15922108. Closed in the default model.
- H2O + Glutaconyl Coenzyme A => CoA + H+ + Glutaconate in the mitochondria. Formation of Glutaconic Acid, no gene assigned. PMID 16573641, 18348873, 16111821, 15922108. Closed in the default model.
- 2-oxoadipate + glutamate => AKG + L-2-aminoadipate in the cytosol. MAR04596 (EC 2.6.1.39), encoded by AADAT. PMID 8087205. KEGG R01939; MetaNetX MNXR95160. Closed in the default model.
- AKG + N6,N6,N6-trimethyl-L-lysine + O2 => 3-hydroxy-N6,N6,N6-trimethyl-L-lysine + CO2 + succinate in the cytosol. MAR06979 (EC 1.14.11.8), encoded by TMLHE. KEGG R03451; MetaNetX MNXR108181.
- 3-hydroxy-N6,N6,N6-trimethyl-L-lysine + H+ => 4-trimethylammoniobutanal + glycine in the cytosol. MAR06980 (EC 2.1.2.1), encoded by SHMT2. MetaNetX MNXR100143.
- 4-trimethylammoniobutanal + H2O + NAD+ => gamma-butyrobetaine + 2 H+ + NADH in the cytosol. MAR06981 (EC 1.2.1.47), encoded by ALDH9A1. KEGG R03283; MetaNetX MNXR108074.
- AKG + gamma-butyrobetaine + O2 => CO2 + L-carnitine + succinate in the cytosol. MAR06982 (EC 1.4.11.1), encoded by BBOX1. KEGG R02397; MetaNetX MNXR96215. Closed in the default model.
- 2-oxoadipate + H+ + lipoamide => CO2 + S-glutaryldihydrolipoamide in the mitochondria. MAR04599 (EC 1.2.4.2), encoded by OGDH or DHTKD1 or OGDHL. PMID 10676873. KEGG R01940; MetaNetX MNXR102246, MNXR107241.
- CoA + S-glutaryldihydrolipoamide => dihydrolipoamide + glutaryl-CoA in the mitochondria. MAR06415 (EC 2.3.1.61), encoded by DLST. PMID 9620315. KEGG R02571; MetaNetX MNXR100213, MNXR107586.
- 1-piperideine-6-carboxylate + H+ + H2O => 2-aminoadipate 6-semialdehyde in the cytosol. MAR04740 (EC 1.14.17.1), no gene assigned. PMID 3443096, 3443096, 7759508, 7759508, 9763470, 3443096, 7759508, 3443096, 9763470, 7759508, 3443096, 9763470, 7759508, 9763470, 3443096, 9763470, 7759508, 3443096, 3443096, 9763470, 7759508, 9763470, 7759508, 3443096, 9763470, 7759508, 3443096, 9763470, 7759508, 9763470. KEGG R02317; MetaNetX MNXR95152. Closed in the default model.
- 2-aminoadipate 6-semialdehyde + H2O + NAD+ => 2 H+ + L-2-aminoadipate + NADH in the cytosol. MAR04737 (EC 1.2.1.31), encoded by ALDH7A1. PMID 2160277. KEGG R03102; MetaNetX MNXR95158.
- H2O + lysine + O2 => 6-amino-2-oxohexanoate + H+ + H2O2 + NH3 in the peroxisome. MAR08017, no gene assigned. KEGG R00447; MetaNetX MNXR101262.
- 6-amino-2-oxohexanoate => delta1-piperideine-2-carboxylate + H2O in the peroxisome. MAR08018, no gene assigned. KEGG R04175; MetaNetX MNXR95853.
- delta1-piperideine-2-carboxylate + H+ + NADH => L-pipecolate + NAD+ in the peroxisome. MAR08019, no gene assigned. KEGG R02201; MetaNetX MNXR94712.
- L-pipecolate + O2 => 1-piperideine-6-carboxylate + H+ + H2O2 in the peroxisome. MAR08021 (EC 1.5.3.1, 1.5.3.7), encoded by PIPOX. KEGG R02204; MetaNetX MNXR101132. Closed in the default model.
- [protein]-L-lysine + SAM => H+ + histone-N6-methyl-L-lysine + SAH in the nucleus. MAR08025 (EC 2.1.1.43), encoded by (KMT2C and KMT2B) or (KMT2C and KMT2D) or KMT2E or SETD1A or SUV39H1 or DOT1L or EZH2 or EZH1 or NSD2 or KMT5B or ASH1L or KMT2A or KMT5C or SETDB2 or SETD1B or SETDB1 or SETD7 or NSD3 or SUV39H2 or NSD1 or SETMAR or EHMT1 or SETD2 or KMT5A or EHMT2. MetaNetX MNXR101259.
- histone-N6-methyl-L-lysine + SAM => [protein]-N6,N6-dimethyl-L-lysine + H+ + SAH in the nucleus. MAR08026 (EC 2.1.1.43), encoded by (KMT2C and KMT2B) or (KMT2C and KMT2D) or KMT2E or SETD1A or SUV39H1 or DOT1L or EZH2 or EZH1 or NSD2 or KMT5B or ASH1L or KMT2A or KMT5C or SETDB2 or SETD1B or SETDB1 or SETD7 or NSD3 or SUV39H2 or NSD1 or SETMAR or EHMT1 or SETD2 or KMT5A or EHMT2. MetaNetX MNXR101260.
- [protein]-N6,N6-dimethyl-L-lysine + SAM => [protein]-N6,N6,N6-trimethyl-L-lysine + H+ + SAH in the nucleus. MAR08027 (EC 2.1.1.43), encoded by (KMT2C and KMT2B) or (KMT2C and KMT2D) or KMT2E or SETD1A or SUV39H1 or DOT1L or EZH2 or EZH1 or NSD2 or KMT5B or ASH1L or KMT2A or KMT5C or SETDB2 or SETD1B or SETDB1 or SETD7 or NSD3 or SUV39H2 or NSD1 or SETMAR or EHMT1 or SETD2 or KMT5A or EHMT2. KEGG R04867; MetaNetX MNXR101261.
- [protein]-N6,N6,N6-trimethyl-L-lysine + H2O => H+ + N6,N6,N6-trimethyl-L-lysine + [protein] in the endoplasmic reticulum. MAR08029 (EC 3.4.21.89, 3.4.-.-), encoded by SPCS1 and SPCS2 and SPCS3 and SEC11A and SEC11C. MetaNetX MNXR103039.
- 2-oxoadipate + H+ + NADH => NAD+ + 2-Hydroxyadipic Acid in the cytosol. Hydroxylation of 2-Oxoadipate (EC 1.1.1.172), no gene assigned. PMID 21962087. Closed in the default model.
- H2O + Acetyl-L-Lysine => acetate + lysine in the cytosol. Hydrolysis of Acetyl-Lysine (EC 3.5.1.17), no gene assigned. PMID 21962087. Closed in the default model.
- [protein] + lysine => [protein]-L-lysine + H2O in the cytosol. MAR06974, no gene assigned.
- [protein]-L-lysine + SAM => [protein]-N6-methyl-L-lysine + H+ + SAH in the cytosol. MAR06975 (EC 2.1.1.43), encoded by (KMT2C and KMT2B) or (KMT2C and KMT2D) or KMT2E or SETD1A or SUV39H1 or DOT1L or NSD2 or KMT5B or ASH1L or KMT2A or KMT5C or SETDB2 or SETD1B or SETDB1 or SETD7 or NSD3 or SUV39H2 or NSD1 or SETMAR or EHMT1 or SETD2 or KMT5A or SMYD3 or EHMT2. KEGG R03875; MetaNetX MNXR108494.
- [protein]-N6-methyl-L-lysine + SAM => [protein]-N6,N6-dimethyl-L-lysine + H+ + SAH in the cytosol. MAR06976 (EC 2.1.1.43), encoded by (KMT2C and KMT2B) or (KMT2C and KMT2D) or KMT2E or SETD1A or SUV39H1 or DOT1L or NSD2 or KMT5B or ASH1L or KMT2A or KMT5C or SETDB2 or SETD1B or SETDB1 or SETD7 or NSD3 or SUV39H2 or NSD1 or SETMAR or EHMT1 or SETD2 or KMT5A or SMYD3 or EHMT2. KEGG R04866; MetaNetX MNXR109175.
- [protein]-N6,N6-dimethyl-L-lysine + SAM => [protein]-N6,N6,N6-trimethyl-L-lysine + H+ + SAH in the cytosol. MAR06977 (EC 2.1.1.43), encoded by (KMT2C and KMT2B) or (KMT2C and KMT2D) or KMT2E or SETD1A or SUV39H1 or DOT1L or NSD2 or KMT5B or ASH1L or KMT2A or KMT5C or SETDB2 or SETD1B or SETDB1 or SETD7 or NSD3 or SUV39H2 or NSD1 or SETMAR or EHMT1 or SETD2 or KMT5A or SMYD3 or EHMT2. KEGG R04867; MetaNetX MNXR109176.
- [protein]-N6,N6,N6-trimethyl-L-lysine + H2O => [protein] + H+ + N6,N6,N6-trimethyl-L-lysine in the cytosol. MAR06978 (EC 3.4.21.89, 3.4.-.-), encoded by SPCS1 and SPCS2 and SPCS3 and SEC11A and SEC11C. KEGG R04313; MetaNetX MNXR108803.
- carbamoyl-phosphate + lysine <=> H+ + Pi + Homocitrulline in the cytosol. Formation of Homocitrulline (EC 2.1.3.8), no gene assigned. PMID 21962087.
- acetyl-CoA + lysine => CoA + H+ + Acetyl-L-Lysine in the mitochondria. Acetylation of Lysine, no gene assigned. PMID 21962087. Closed in the default model.
- AKG + H+ + lysine + NADPH => H2O + NADP+ + saccharopine in the mitochondria. MAR04288 (EC 1.5.1.8), encoded by AASS. KEGG R00716; MetaNetX MNXR104238. Closed in the default model.
- H2O + NAD+ + saccharopine => 2-aminoadipate 6-semialdehyde + glutamate + H+ + NADH in the mitochondria. MAR04667 (EC 1.5.1.9), encoded by AASS or SCCPDH. PMID 235294, 4774398. KEGG R02313; MetaNetX MNXR105347. Closed in the default model.
- 2-aminoadipate 6-semialdehyde + H2O + NAD+ => 2 H+ + L-2-aminoadipate + NADH in the mitochondria. MAR04739 (EC 1.2.1.31), encoded by ALDH7A1. KEGG R03102; MetaNetX MNXR95158. Closed in the default model.
- 2-oxoadipate + glutamate <=> AKG + L-2-aminoadipate in the mitochondria. MAR04597 (EC 2.6.1.39), encoded by AADAT. PMID 8087205. KEGG R01939; MetaNetX MNXR95160.
- H2O + NADP+ + saccharopine => 2-aminoadipate 6-semialdehyde + glutamate + H+ + NADPH in the mitochondria. MAR04668 (EC 1.5.1.10), encoded by AASS. PMID 2117549. KEGG R02315; MetaNetX MNXR104236. Closed in the default model.

Subsystem: Lysine metabolism